filtered-Reactions.tbl (DriesClose/Validation-PaRMMoSaHN): seleno-amino acid detoxification and volatilization I
Organism: an organism or community that the file does not name
4 reactions and 7 genes.

1. L-methionine methanethiol-lyase (deaminating;2-oxobutanoate-forming) (rxn00456_c0), EC 4.4.1.11
   H2O + L-Methionine => NH3 + MTTL + 2-Oxobutyrate  (cytosol)
   Genes: HFBJIN_01355 or HFBJIN_01360 or HFBJIN_03310 or HFBJIN_03375 or HFBJIN_03410 or HFBJIN_04290 or HFBJIN_18215

2. Selenomethionine methanethiol-lyase (deaminating) (rxn03263_c0), EC 4.4.1.11
   H2O + Selenomethionine <=> NH3 + 2-Oxobutyrate + Methaneselenol  (cytosol)
   Genes: HFBJIN_01355 or HFBJIN_01360 or HFBJIN_03310 or HFBJIN_03375 or HFBJIN_03410 or HFBJIN_04290 or HFBJIN_18215

3. L-methionine methanethiol-lyase (rxn14359_c0), EC 4.4.1.11
   L-Methionine <=> MTTL + 2-Aminobut-2-enoate  (cytosol)
   Genes: HFBJIN_01355 or HFBJIN_01360 or HFBJIN_03310 or HFBJIN_03375 or HFBJIN_03410 or HFBJIN_04290 or HFBJIN_18215

4. 2-Aminobut-2-enoate aminohydrolase (spontaneous) (rxn14167_c0), EC 4.4.1.2
   H2O + 2-Aminobut-2-enoate => NH3 + 2-Oxobutyrate  (cytosol)
   Genes: HFBJIN_01355 or HFBJIN_01360 or HFBJIN_03310 or HFBJIN_03375 or HFBJIN_03410 or HFBJIN_04290 or HFBJIN_18215